CC4414_CarveMe_Model (pramotec/GSMN_chlamy): Lysine metabolism
Organism: an organism or community that the file does not name
13 reactions and 10 genes.
The model file names no subsystems; reactions are grouped by the subsystem or pathway that their identifiers have in BiGG, VMH, KEGG or MetaCyc, so a group may be only a fragment of its pathway.

- Flavin adenine dinucleotide oxidized + H2O + D-Lysine → 6-Amino-2-oxohexanoate + Flavin adenine dinucleotide reduced + Ammonium in the cytosol. D Amino acid dehydrogenase, no gene assigned.
- 6-Amino-2-oxohexanoate → Delta1-Piperideine-2-carboxylate + H2O in the cytosol. PPD2CSPp spontaneous cyclization reaction, spontaneous (no gene). Rhea 31067, 31068; KEGG R04175; MetaNetX MNXR95853.
- Delta1-Piperideine-2-carboxylate + H+ + Nicotinamide adenine dinucleotide phosphate - reduced → L-pipecolic acid; piperidine-2-carboxylic acid + Nicotinamide adenine dinucleotide phosphate in the cytosol. L PipecolateNADP 2 oxidoreductase (EC 1.5.1.1, 1.5.1.21, 1.5.1.25), no gene assigned. Rhea 12524, 12525; KEGG R02203; MetaNetX MNXR94711.
- L-pipecolic acid; piperidine-2-carboxylic acid + O2 → Hydrogen peroxide + H+ + 2,3,4,5-Tetrahydropyridine-2-carboxylate in the cytosol. L Pipecolateoxygen 1 6 oxidoreductase (EC 1.5.3.7), encoded by g2304_t1. Rhea 11992, 11993; KEGG R02204; MetaNetX MNXR107370.
- H2O + H+ + 2,3,4,5-Tetrahydropyridine-2-carboxylate ⇌ L 2 Aminoadipate 6 semialdehyde in the cytosol. AAPSAS (EC 1.2.1.31, 1.4.1.18), spontaneous (no gene). Rhea 25121, 25122; KEGG R02317; MetaNetX MNXR107438.
- L 2 Aminoadipate 6 semialdehyde + H2O + Nicotinamide adenine dinucleotide → L 2 Aminoadipate + 2 H+ + Nicotinamide adenine dinucleotide - reduced in the cytosol. L-aminoadipate-semialdehyde dehydrogenase (NADH) (EC 1.2.1.31), encoded by g3605_t1. Rhea 12308, 12309; KEGG R03102; MetaNetX MNXR95158.
- 2 Oxoadipate + L-Glutamate ⇌ L 2 Aminoadipate + 2-Oxoglutarate in the cytosol. 2 aminoadipate transaminase (EC 2.6.1.39), encoded by g16713_t1 or g16907_t1 or g6898_t1. Rhea 12601, 12602; KEGG R01939; MetaNetX MNXR95160.
- 5-Aminopentanoate + 2-Oxoglutarate ⇌ L-Glutamate + 5-Oxopentanoate in the cytosol. 5-aminopentanoate:2-oxoglutarate aminotransferase (EC 2.6.1.48), encoded by g3810_t1. Rhea 10212, 10213; KEGG R02274; MetaNetX MNXR95904.
- H2O + Nicotinamide adenine dinucleotide + 5-Oxopentanoate ⇌ Glutarate + 2 H+ + Nicotinamide adenine dinucleotide - reduced in the cytosol. Glutarate-semialdehyde:NAD+ oxidoreductase (EC 1.2.1.20), encoded by g16173_t1 or g3712_t1. Rhea 12064, 12065; KEGG R02401; MetaNetX MNXR102248.
- ATP + Coenzyme A + Glutarate → ADP + Glutaryl-CoA mitochondria + Phosphate in the cytosol. Glutaryl-CoA synthetase (EC 6.2.1.6), no gene assigned. Rhea 14169, 14170; KEGG R02402; MetaNetX MNXR100212.
- S-Glutaryldihydrolipoamide + Coenzyme A ⇌ Dihydrolipoamide + Glutaryl-CoA mitochondria in the cytosol. Glutaryl CoAdihydrolipoamide S succinyltransferase (EC 2.3.1.61), no gene assigned. MetaNetX MNXR100213.
- Flavin adenine dinucleotide oxidized + Glutaryl-CoA mitochondria + H+ → Crotonoyl-CoA + CO2 + Flavin adenine dinucleotide reduced in the cytosol. Glutaryl-CoA dehydrogenase (citosol) (EC 1.3.8.6, 1.3.99.7), encoded by g16318_t1. Rhea 13389, 13390; KEGG R02487; MetaNetX MNXR100293.
- 2 Oxoadipate + H+ + Lipoamide → S-Glutaryldihydrolipoamide + CO2 in the cytosol. 2 Oxoadipatelipoamde 2 oxidoreductase decarboxylating and acceptor succinylating (EC 1.2.4.2), encoded by g16262_t1. MetaNetX MNXR102246.